C_acetobutylicum (DriesClose/Validation-PaRMMoSaHN), a genome-scale metabolic model of an organism or community that the file does not name: subsystems with one or two reactions (part 2 of 4)

4-hydroxyphenylpyruvate biosynthesis
- 2-Oxoglutarate + L-Tryptophan <-> L-Glutamate + Indolepyruvate in the cytosol. L-Tryptophan:2-oxoglutarate aminotransferase (EC 2.6.1.1, 2.6.1.57, 2.6.1.27), encoded by BCPNCO_02110 or BCPNCO_05295 or BCPNCO_08855 or BCPNCO_09390 or BCPNCO_12185.
- 2-Oxoglutarate + 5-Hydroxy-L-tryptophan <-> L-Glutamate + 5-Hydroxyindolepyruvate in the cytosol. 5-Hydroxy-L-tryptophan:2-oxoglutarate aminotransferase (EC 2.6.1.1, 2.6.1.57, 2.6.1.27), encoded by BCPNCO_02110 or BCPNCO_05295 or BCPNCO_08855 or BCPNCO_09390 or BCPNCO_12185.

L-tyrosine degradation IV (to 4-methylphenol)
- 2-Oxoglutarate + L-Tryptophan <-> L-Glutamate + Indolepyruvate in the cytosol. L-Tryptophan:2-oxoglutarate aminotransferase (EC 2.6.1.1, 2.6.1.57, 2.6.1.27), encoded by BCPNCO_02110 or BCPNCO_05295 or BCPNCO_08855 or BCPNCO_09390 or BCPNCO_12185.
- 2-Oxoglutarate + 5-Hydroxy-L-tryptophan <-> L-Glutamate + 5-Hydroxyindolepyruvate in the cytosol. 5-Hydroxy-L-tryptophan:2-oxoglutarate aminotransferase (EC 2.6.1.1, 2.6.1.57, 2.6.1.27), encoded by BCPNCO_02110 or BCPNCO_05295 or BCPNCO_08855 or BCPNCO_09390 or BCPNCO_12185.

atromentin biosynthesis
- 2-Oxoglutarate + L-Tryptophan <-> L-Glutamate + Indolepyruvate in the cytosol. L-Tryptophan:2-oxoglutarate aminotransferase (EC 2.6.1.1, 2.6.1.57, 2.6.1.27), encoded by BCPNCO_02110 or BCPNCO_05295 or BCPNCO_08855 or BCPNCO_09390 or BCPNCO_12185.
- 2-Oxoglutarate + 5-Hydroxy-L-tryptophan <-> L-Glutamate + 5-Hydroxyindolepyruvate in the cytosol. 5-Hydroxy-L-tryptophan:2-oxoglutarate aminotransferase (EC 2.6.1.1, 2.6.1.57, 2.6.1.27), encoded by BCPNCO_02110 or BCPNCO_05295 or BCPNCO_08855 or BCPNCO_09390 or BCPNCO_12185.

L-tyrosine degradation I
- 2-Oxoglutarate + L-Tryptophan <-> L-Glutamate + Indolepyruvate in the cytosol. L-Tryptophan:2-oxoglutarate aminotransferase (EC 2.6.1.1, 2.6.1.57, 2.6.1.27), encoded by BCPNCO_02110 or BCPNCO_05295 or BCPNCO_08855 or BCPNCO_09390 or BCPNCO_12185.
- 2-Oxoglutarate + 5-Hydroxy-L-tryptophan <-> L-Glutamate + 5-Hydroxyindolepyruvate in the cytosol. 5-Hydroxy-L-tryptophan:2-oxoglutarate aminotransferase (EC 2.6.1.1, 2.6.1.57, 2.6.1.27), encoded by BCPNCO_02110 or BCPNCO_05295 or BCPNCO_08855 or BCPNCO_09390 or BCPNCO_12185.

pyruvate fermentation to lactate
- NAD + L-Lactate <-> H+ + Pyruvate + NADH in the cytosol. (S)-Lactate:NAD+ oxidoreductase (EC 1.1.1.27), encoded by BCPNCO_01485 or BCPNCO_18135.
- NAD + 3-Mercaptolactate <-> H+ + NADH + Mercaptopyruvate in the cytosol. 3-Mercaptolactate:NAD+ oxidoreductase (EC 1.1.1.27), encoded by BCPNCO_01485 or BCPNCO_18135.

vancomycin resistance I
- NAD + D-Lactate <-> H+ + Pyruvate + NADH in the cytosol. (R)-Lactate:NAD+ oxidoreductase (EC 1.1.1.28), encoded by BCPNCO_08010 or BCPNCO_13810.
- H2O + Ala-Ala -> 2 D-Alanine in the cytosol. D-Ala-D-Ala dipeptidase (EC 3.4.13.22), no gene assigned.

PWY-8274
- NAD + D-Lactate <-> H+ + Pyruvate + NADH in the cytosol. (R)-Lactate:NAD+ oxidoreductase (EC 1.1.1.28), encoded by BCPNCO_08010 or BCPNCO_13810.

1,2-dichloroethane degradation
- H2O + NADP + Acetaldehyde -> 2 H+ + NADPH + Acetate in the cytosol. Acetaldehyde:NADP+ oxidoreductase (EC 1.2.1.5), encoded by BCPNCO_18690.
- H2O + NADP + 6-Oxohexanoate <-> 2 H+ + NADPH + Adipate in the cytosol. 6-Oxohexanoate:NADP oxidoreductase (EC 1.2.1.63), encoded by BCPNCO_18690.

4-aminobutanoate degradation IV
- H2O + NAD + 4-Oxobutanoate -> 2 H+ + NADH + Succinate in the cytosol. Succinate-semialdehyde:NAD+ oxidoreductase (EC 1.2.1.24), encoded by BCPNCO_18690.

4-aminobutanoate degradation I
- H2O + NAD + 4-Oxobutanoate -> 2 H+ + NADH + Succinate in the cytosol. Succinate-semialdehyde:NAD+ oxidoreductase (EC 1.2.1.24), encoded by BCPNCO_18690.
- 2-Oxoglutarate + beta-Alanine <-> L-Glutamate + 3-Oxopropanoate in the cytosol. beta-alanine:2-oxoglutarate aminotransferase (EC 2.6.1.120), encoded by BCPNCO_02075 or BCPNCO_07120 or BCPNCO_07445.

N-methylpyrrolidone degradation
- H2O + NAD + 4-Oxobutanoate -> 2 H+ + NADH + Succinate in the cytosol. Succinate-semialdehyde:NAD+ oxidoreductase (EC 1.2.1.24), encoded by BCPNCO_18690.

4-hydroxyphenylacetate degradation
- H2O + NADP + 4-Oxobutanoate -> 2 H+ + NADPH + Succinate in the cytosol. Succinate-semialdehyde:NADP+ oxidoreductase (EC 1.2.1.79), encoded by BCPNCO_18690.
- H2O + NAD + 5-Carboxymethyl-2-hydroxymuconic semialdehyde <-> 2 H+ + NADH + 5-Carboxymethyl-2-hydroxymuconate in the cytosol. 5-carboxymethyl-2-hydroxymuconic-semialdehyde:NAD+ oxidoreductase (EC 1.2.1.60), encoded by BCPNCO_18690.

nicotine degradation I (pyridine pathway)
- H2O + NADP + 4-Oxobutanoate -> 2 H+ + NADPH + Succinate in the cytosol. Succinate-semialdehyde:NADP+ oxidoreductase (EC 1.2.1.79), encoded by BCPNCO_18690.
- 2-Oxoglutarate + beta-Alanine <-> L-Glutamate + 3-Oxopropanoate in the cytosol. beta-alanine:2-oxoglutarate aminotransferase (EC 2.6.1.120), encoded by BCPNCO_02075 or BCPNCO_07120 or BCPNCO_07445.

4-aminobutanoate degradation II
- H2O + NADP + 4-Oxobutanoate -> 2 H+ + NADPH + Succinate in the cytosol. Succinate-semialdehyde:NADP+ oxidoreductase (EC 1.2.1.79), encoded by BCPNCO_18690.
- 2-Oxoglutarate + beta-Alanine <-> L-Glutamate + 3-Oxopropanoate in the cytosol. beta-alanine:2-oxoglutarate aminotransferase (EC 2.6.1.120), encoded by BCPNCO_02075 or BCPNCO_07120 or BCPNCO_07445.

nicotine degradation II (pyrrolidine pathway)
- H2O + NADP + 4-Oxobutanoate -> 2 H+ + NADPH + Succinate in the cytosol. Succinate-semialdehyde:NADP+ oxidoreductase (EC 1.2.1.79), encoded by BCPNCO_18690.

jadomycin biosynthesis
- ATP + Acetyl-CoA + H2CO3 -> Phosphate + H+ + ADP + Malonyl-CoA in the cytosol. Acetyl-CoA:carbon-dioxide ligase (ADP-forming) (EC 6.4.1.2), encoded by BCPNCO_18210 and BCPNCO_18215.

mannitol degradation I
- NAD + D-mannitol-1-phosphate <-> H+ + NADH + D-fructose-6-phosphate in the cytosol. D-Mannitol-1-phosphate:NAD+ 5-oxidoreductase (EC 1.1.1.17), encoded by BCPNCO_00920.
- NAD + D-mannitol-1-phosphate <-> H+ + NADH + 6-O-phosphonato-beta-D-fructofuranose in the cytosol. D-Mannitol-1-phosphate:NAD+ 5-oxidoreductase (EC 1.1.1.17), encoded by BCPNCO_00920.

chitin degradation I (archaea)
- H2O + D-Glucosamine phosphate -> NH3 + D-fructose-6-phosphate in the cytosol. D-glucosamine-6-phosphate aminohydrolase (ketol isomerizing) (EC 3.5.99.6, 5.3.1.10), encoded by BCPNCO_01075.
- H2O + D-Glucosamine phosphate -> NH3 + 6-O-phosphonato-beta-D-fructofuranose in the cytosol. D-glucosamine-6-phosphate aminohydrolase (ketol isomerizing) (EC 3.5.99.6, 5.3.1.10), encoded by BCPNCO_01075.

D-mannose degradation I
- D-mannose-6-phosphate <-> D-fructose-6-phosphate in the cytosol. D-mannose-6-phosphate aldose-ketose-isomerase (EC 5.3.1.8), encoded by BCPNCO_14920.
- D-mannose-6-phosphate <-> 6-O-phosphonato-beta-D-fructofuranose in the cytosol. D-mannose-6-phosphate aldose-ketose-isomerase (EC 5.3.1.8), encoded by BCPNCO_14920.

mannitol biosynthesis
- D-mannose-6-phosphate <-> D-fructose-6-phosphate in the cytosol. D-mannose-6-phosphate aldose-ketose-isomerase (EC 5.3.1.8), encoded by BCPNCO_14920.
- D-mannose-6-phosphate <-> 6-O-phosphonato-beta-D-fructofuranose in the cytosol. D-mannose-6-phosphate aldose-ketose-isomerase (EC 5.3.1.8), encoded by BCPNCO_14920.

PWY3O-1743
- D-mannose-6-phosphate <-> D-fructose-6-phosphate in the cytosol. D-mannose-6-phosphate aldose-ketose-isomerase (EC 5.3.1.8), encoded by BCPNCO_14920.
- D-mannose-6-phosphate <-> 6-O-phosphonato-beta-D-fructofuranose in the cytosol. D-mannose-6-phosphate aldose-ketose-isomerase (EC 5.3.1.8), encoded by BCPNCO_14920.

urea degradation I
- ATP + H2CO3 + Urea -> Phosphate + H+ + ADP + Allophanate in the cytosol. Urea:carbon-dioxide ligase (ADP-forming) (EC 6.3.4.6, 3.5.1.45), encoded by BCPNCO_13450.
- H2O + CO2 + ATP + Urea -> Phosphate + 2 H+ + ADP + Allophanate in the cytosol. Urea carboxylase (EC 6.3.4.6, 3.5.1.45), encoded by BCPNCO_13450.

L-cysteine degradation II
- H2O + L-Cysteine -> H+ + Pyruvate + NH3 + H2S in the cytosol. L-Cysteine hydrogen-sulfide-lyase (deaminating; pyruvate-forming) (EC 4.4.1.1, 4.2.1.15), encoded by BCPNCO_00570 or BCPNCO_02180 or BCPNCO_02185 or BCPNCO_04915 or BCPNCO_14250.

3-oxoadipate degradation
- CoA + 3-Oxoadipyl-CoA -> Acetyl-CoA + Succinyl-CoA in the cytosol. Succinyl-CoA:acetyl-CoA C-acyltransferase (EC 2.3.1.9, 2.3.1.16), encoded by BCPNCO_14705 or BCPNCO_19510.
- Succinyl-CoA + 3-Oxoadipate <-> Succinate + 3-Oxoadipyl-CoA in the cytosol. Succinyl-CoA:3-oxoadipate CoA-transferase (EC 2.8.3.6), encoded by BCPNCO_19940 and BCPNCO_19945.

CDP-diacylglycerol biosynthesis II
- H+ + NADH + Glycerone-phosphate -> NAD + Glycerol-3-phosphate in the cytosol. sn-Glycerol-3-phosphate:NAD+ 2-oxidoreductase (EC 1.1.1.94), encoded by BCPNCO_08840.
- H+ + NADPH + Glycerone-phosphate -> NADP + Glycerol-3-phosphate in the cytosol. sn-Glycerol-3-phosphate:NADP+ 2-oxidoreductase (EC 1.1.1.94), encoded by BCPNCO_08840.

CDP-diacylglycerol biosynthesis I
- H+ + NADH + Glycerone-phosphate -> NAD + Glycerol-3-phosphate in the cytosol. sn-Glycerol-3-phosphate:NAD+ 2-oxidoreductase (EC 1.1.1.94), encoded by BCPNCO_08840.
- H+ + NADPH + Glycerone-phosphate -> NADP + Glycerol-3-phosphate in the cytosol. sn-Glycerol-3-phosphate:NADP+ 2-oxidoreductase (EC 1.1.1.94), encoded by BCPNCO_08840.

CDP-diacylglycerol biosynthesis III
- H+ + NADH + Glycerone-phosphate -> NAD + Glycerol-3-phosphate in the cytosol. sn-Glycerol-3-phosphate:NAD+ 2-oxidoreductase (EC 1.1.1.94), encoded by BCPNCO_08840.
- H+ + NADPH + Glycerone-phosphate -> NADP + Glycerol-3-phosphate in the cytosol. sn-Glycerol-3-phosphate:NADP+ 2-oxidoreductase (EC 1.1.1.94), encoded by BCPNCO_08840.

glycerol-3-phosphate shuttle
- H+ + NADH + Glycerone-phosphate -> NAD + Glycerol-3-phosphate in the cytosol. sn-Glycerol-3-phosphate:NAD+ 2-oxidoreductase (EC 1.1.1.94), encoded by BCPNCO_08840.

glycerol degradation I
- ATP + Glycerol -> H+ + ADP + Glycerol-3-phosphate in the cytosol. ATP:glycerol 3-phosphotransferase (EC 2.7.1.30), encoded by BCPNCO_06925 or BCPNCO_13290.

alginate biosynthesis I (algal)
- H2O + 2 NAD + GDP-mannose <-> 3 H+ + 2 NADH + GDP-D-mannuronate in the cytosol. GDP-D-mannose:NAD+ 6-oxidoreductase (EC 1.1.1.132), encoded by BCPNCO_16915.

alginate biosynthesis II (bacterial)
- H2O + 2 NAD + GDP-mannose <-> 3 H+ + 2 NADH + GDP-D-mannuronate in the cytosol. GDP-D-mannose:NAD+ 6-oxidoreductase (EC 1.1.1.132), encoded by BCPNCO_16915.

GDP-D-rhamnose biosynthesis
- GDP-mannose -> H2O + GDP-4-dehydro-D-rhamnose in the cytosol. GDP-mannose 4,6-hydro-lyase (GDP-4-dehydro-6-deoxy-D-mannose-forming) (EC 4.2.1.47), encoded by BCPNCO_11185.

GDP-N-formyl-alpha-D-perosamine biosynthesis
- GDP-mannose -> H2O + GDP-4-dehydro-D-rhamnose in the cytosol. GDP-mannose 4,6-hydro-lyase (GDP-4-dehydro-6-deoxy-D-mannose-forming) (EC 4.2.1.47), encoded by BCPNCO_11185.

GDP-6-deoxy-D-talose biosynthesis
- GDP-mannose -> H2O + GDP-4-dehydro-D-rhamnose in the cytosol. GDP-mannose 4,6-hydro-lyase (GDP-4-dehydro-6-deoxy-D-mannose-forming) (EC 4.2.1.47), encoded by BCPNCO_11185.

GDP-D-perosamine biosynthesis
- GDP-mannose -> H2O + GDP-4-dehydro-D-rhamnose in the cytosol. GDP-mannose 4,6-hydro-lyase (GDP-4-dehydro-6-deoxy-D-mannose-forming) (EC 4.2.1.47), encoded by BCPNCO_11185.

GDP-L-colitose biosynthesis
- GDP-mannose -> H2O + GDP-4-dehydro-D-rhamnose in the cytosol. GDP-mannose 4,6-hydro-lyase (GDP-4-dehydro-6-deoxy-D-mannose-forming) (EC 4.2.1.47), encoded by BCPNCO_11185.

GDP-mycosamine biosynthesis
- GDP-mannose -> H2O + GDP-4-dehydro-D-rhamnose in the cytosol. GDP-mannose 4,6-hydro-lyase (GDP-4-dehydro-6-deoxy-D-mannose-forming) (EC 4.2.1.47), encoded by BCPNCO_11185.

PWY-8225
- GDP-mannose -> H2O + GDP-4-dehydro-D-rhamnose in the cytosol. GDP-mannose 4,6-hydro-lyase (GDP-4-dehydro-6-deoxy-D-mannose-forming) (EC 4.2.1.47), encoded by BCPNCO_11185.

glutathione biosynthesis
- ATP + L-Glutamate + L-Cysteine -> Phosphate + H+ + ADP + gamma-Glutamylcysteine in the cytosol. L-Glutamate:L-cysteine gamma-ligase (ADP-forming) (EC 6.3.2.2), encoded by BCPNCO_07990.

homoglutathione biosynthesis
- ATP + L-Glutamate + L-Cysteine -> Phosphate + H+ + ADP + gamma-Glutamylcysteine in the cytosol. L-Glutamate:L-cysteine gamma-ligase (ADP-forming) (EC 6.3.2.2), encoded by BCPNCO_07990.

ergothioneine biosynthesis I (bacteria)
- ATP + L-Glutamate + L-Cysteine -> Phosphate + H+ + ADP + gamma-Glutamylcysteine in the cytosol. L-Glutamate:L-cysteine gamma-ligase (ADP-forming) (EC 6.3.2.2), encoded by BCPNCO_07990.

ophthalmate biosynthesis
- ATP + L-Glutamate + L-Cysteine -> Phosphate + H+ + ADP + gamma-Glutamylcysteine in the cytosol. L-Glutamate:L-cysteine gamma-ligase (ADP-forming) (EC 6.3.2.2), encoded by BCPNCO_07990.

L-cysteine degradation III
- 2-Oxoglutarate + L-Cysteine <-> L-Glutamate + Mercaptopyruvate in the cytosol. L-Cysteine:2-oxoglutarate aminotransferase (EC 2.6.1.1), encoded by BCPNCO_02110 or BCPNCO_05295 or BCPNCO_08855 or BCPNCO_09390 or BCPNCO_12185.

L-cysteine biosynthesis VIII (Thermococcus kodakarensis)
- O-Acetyl-L-serine + H2S -> Acetate + L-Cysteine in the cytosol. O3-acetyl-L-serine:hydrogen-sulfide 2-amino-2-carboxyethyltransferase (EC 2.5.1.47), encoded by BCPNCO_04920 or BCPNCO_11455.

L-cysteine biosynthesis IX (Trichomonas vaginalis)
- O-Acetyl-L-serine + H2S -> Acetate + L-Cysteine in the cytosol. O3-acetyl-L-serine:hydrogen-sulfide 2-amino-2-carboxyethyltransferase (EC 2.5.1.47), encoded by BCPNCO_04920 or BCPNCO_11455.

beta-alanine degradation II
- L-Alanine + 3-Oxopropanoate <-> Pyruvate + beta-Alanine in the cytosol. L-Alanine:3-oxopropanoate aminotransferase (EC 2.6.1.18), encoded by BCPNCO_07120.
- L-Alanine + 3-Oxo-2-methylpropanoate <-> Pyruvate + L-3-Amino-isobutyrate in the cytosol. L-Alanine:3-oxopropanoate aminotransferase (EC 2.6.1.18), encoded by BCPNCO_07120.

beta-alanine degradation I
- 2-Oxoglutarate + beta-Alanine <-> L-Glutamate + 3-Oxopropanoate in the cytosol. beta-alanine:2-oxoglutarate aminotransferase (EC 2.6.1.120), encoded by BCPNCO_02075 or BCPNCO_07120 or BCPNCO_07445.

PWY-8120
- 2-Oxoglutarate + beta-Alanine <-> L-Glutamate + 3-Oxopropanoate in the cytosol. beta-alanine:2-oxoglutarate aminotransferase (EC 2.6.1.120), encoded by BCPNCO_02075 or BCPNCO_07120 or BCPNCO_07445.

glycine biosynthesis I
- H2O + Glycine + 5-10-Methylenetetrahydrofolate <-> L-Serine + Tetrahydrofolate in the cytosol. 5,10-Methylenetetrahydrofolate:glycine hydroxymethyltransferase (EC 2.1.2.1), encoded by BCPNCO_11595.
- L-Serine + H4MPT -> H2O + Glycine + 5,10-Methylenetetrahydromethanopterin in the cytosol. 5,10-methylenetetrahydromethanopterin:glycine hydroxymethyltransferase (EC 2.1.2.1), encoded by BCPNCO_11595. Closed in the default model.

pyrimidine nucleobases salvage I
- PRPP + Uracil -> PPi + H+ + UMP in the cytosol. UMP:diphosphate phospho-alpha-D-ribosyltransferase (EC 2.4.2.9), encoded by BCPNCO_10850 or BCPNCO_14735.

acridone alkaloid biosynthesis
- NH3 + Chorismate -> H2O + H+ + Pyruvate + Anthranilate in the cytosol. chorismate pyruvate-lyase (amino-accepting; anthranilate-forming) (EC 4.1.3.27), encoded by BCPNCO_16130 and BCPNCO_16135.
- L-Glutamine + Chorismate -> H+ + Pyruvate + L-Glutamate + Anthranilate in the cytosol. Chorismate pyruvate-lyase (amino-accepting) (EC 4.1.3.27), encoded by BCPNCO_16130 and BCPNCO_16135.

4-hydroxy-2(1H)-quinolone biosynthesis
- NH3 + Chorismate -> H2O + H+ + Pyruvate + Anthranilate in the cytosol. chorismate pyruvate-lyase (amino-accepting; anthranilate-forming) (EC 4.1.3.27), encoded by BCPNCO_16130 and BCPNCO_16135.
- L-Glutamine + Chorismate -> H+ + Pyruvate + L-Glutamate + Anthranilate in the cytosol. Chorismate pyruvate-lyase (amino-accepting) (EC 4.1.3.27), encoded by BCPNCO_16130 and BCPNCO_16135.

glycerol degradation II
- NAD + Glycerol <-> H+ + NADH + Glycerone in the cytosol. glycerol:NAD+ 2-oxidoreductase (EC 1.1.1.6), encoded by BCPNCO_19285.
- ATP + Glycerone -> H+ + ADP + Glycerone-phosphate in the cytosol. ATP:glycerone phosphotransferase (EC 2.7.1.29), no gene assigned.

phosphatidylcholine resynthesis via glycerophosphocholine
- H2O + Glycerophosphocholine -> H+ + Glycerol-3-phosphate + Choline in the cytosol. sn-Glycero-3-phosphocholine glycerophosphohydrolase (EC 3.1.4.46), encoded by BCPNCO_02385.
- H2O + Glycerophosphoethanolamine -> H+ + Aminoethanol + Glycerol-3-phosphate in the cytosol. sn-Glycero-3-phosphoethanolamine glycerophosphohydrolase (EC 3.1.4.46), encoded by BCPNCO_02385.

phospholipid remodeling (phosphatidylethanolamine, yeast)
- H2O + Glycerophosphocholine -> H+ + Glycerol-3-phosphate + Choline in the cytosol. sn-Glycero-3-phosphocholine glycerophosphohydrolase (EC 3.1.4.46), encoded by BCPNCO_02385.
- H2O + Glycerophosphoethanolamine -> H+ + Aminoethanol + Glycerol-3-phosphate in the cytosol. sn-Glycero-3-phosphoethanolamine glycerophosphohydrolase (EC 3.1.4.46), encoded by BCPNCO_02385.

glycerol degradation V
- NAD + Glycerol <-> H+ + NADH + Glycerone in the cytosol. glycerol:NAD+ 2-oxidoreductase (EC 1.1.1.6), encoded by BCPNCO_19285.

PRPP biosynthesis
- ATP + ribose-5-phosphate -> H+ + AMP + PRPP in the cytosol. ATP:D-ribose-5-phosphate diphosphotransferase (EC 2.7.6.1), encoded by BCPNCO_16465.
- ATP + alpha-D-Ribose 5-phosphate -> H+ + AMP + PRPP in the cytosol. ATP:D-ribose-5-phosphate diphosphotransferase (EC 2.7.6.1), encoded by BCPNCO_16465.

D-galactonate degradation
- 2-Dehydro-3-deoxy-D-galactonate 6-phosphate <-> Pyruvate + Glyceraldehyde3-phosphate in the cytosol. 2-dehydro-3-deoxy-D-galactonate-6-phosphate D-glyceraldehyde-3-phosphate-lyase (pyruvate-forming) (EC 4.1.2.55, 4.1.2.14), encoded by BCPNCO_15195.
- D-Galactonate -> H2O + 2-Dehydro-3-deoxy-D-galactonate in the cytosol. D-Galactonate hydro-lyase (EC 4.2.1.140, 4.2.1.6), encoded by BCPNCO_16170 or BCPNCO_18425.

L-glucose degradation
- 2-Dehydro-3-deoxy-D-galactonate 6-phosphate <-> Pyruvate + Glyceraldehyde3-phosphate in the cytosol. 2-dehydro-3-deoxy-D-galactonate-6-phosphate D-glyceraldehyde-3-phosphate-lyase (pyruvate-forming) (EC 4.1.2.55, 4.1.2.14), encoded by BCPNCO_15195.

2-deoxy-D-ribose degradation I
- deoxyribose-5-phosphate <-> Acetaldehyde + Glyceraldehyde3-phosphate in the cytosol. 2-deoxy-D-ribose-5-phosphate acetaldehyde-lyase (D-glyceraldehyde-3-phosphate-forming) (EC 4.1.2.4), encoded by BCPNCO_08020.

galactitol degradation
- ATP + D-Tagatose 6-phosphate -> H+ + ADP + D-Tagatose 1,6-biphosphate in the cytosol. ATP:D-tagatose-6-phosphate 1-phosphotransferase (EC 2.7.1.11), encoded by BCPNCO_01315 or BCPNCO_02825 or BCPNCO_15085.
- D-Tagatose 1,6-biphosphate <-> Glycerone-phosphate + Glyceraldehyde3-phosphate in the cytosol. D-tagatose 1,6-bisphosphate D-glyceraldehyde-3-phosphate-lyase (glycerone-phosphate-forming) (EC 4.1.2.40), encoded by BCPNCO_04390 or BCPNCO_15090.

D-tagatose degradation
- D-Tagatose 1,6-biphosphate <-> Glycerone-phosphate + Glyceraldehyde3-phosphate in the cytosol. D-tagatose 1,6-bisphosphate D-glyceraldehyde-3-phosphate-lyase (glycerone-phosphate-forming) (EC 4.1.2.40), encoded by BCPNCO_04390 or BCPNCO_15090.

pyrimidine ribonucleosides salvage II
- H2O + Uridine <-> Uracil + D-Ribose in the cytosol. Uridine ribohydrolase (EC 3.2.2.3), encoded by BCPNCO_02605 or BCPNCO_06725.
- H2O + Uridine <-> Uracil + beta-D-Ribofuranose in the cytosol. Uridine ribohydrolase (EC 3.2.2.3), encoded by BCPNCO_02605 or BCPNCO_06725.

pyrimidine ribonucleosides salvage III
- H2O + Uridine <-> Uracil + D-Ribose in the cytosol. Uridine ribohydrolase (EC 3.2.2.3), encoded by BCPNCO_02605 or BCPNCO_06725.
- H2O + Uridine <-> Uracil + beta-D-Ribofuranose in the cytosol. Uridine ribohydrolase (EC 3.2.2.3), encoded by BCPNCO_02605 or BCPNCO_06725.

nitric oxide biosynthesis II (mammals)
- ATP + L-Aspartate + Citrulline -> PPi + 2 H+ + AMP + L-Argininosuccinate in the cytosol. L-Citrulline:L-aspartate ligase (AMP-forming) (EC 6.3.4.5), encoded by BCPNCO_05150.
- L-Argininosuccinate <-> Fumarate + L-Arginine in the cytosol. 2-(Nomega-L-arginino)succinate arginine-lyase (fumarate-forming) (EC 4.3.2.1), encoded by BCPNCO_05155.

canavanine biosynthesis
- ATP + L-Aspartate + Citrulline -> PPi + 2 H+ + AMP + L-Argininosuccinate in the cytosol. L-Citrulline:L-aspartate ligase (AMP-forming) (EC 6.3.4.5), encoded by BCPNCO_05150.
- L-Argininosuccinate <-> Fumarate + L-Arginine in the cytosol. 2-(Nomega-L-arginino)succinate arginine-lyase (fumarate-forming) (EC 4.3.2.1), encoded by BCPNCO_05155.

lactose degradation III
- H2O + LACT -> D-Glucose + Galactose in the cytosol. Lactose galactohydrolase (EC 3.2.1.23), encoded by BCPNCO_02160 or BCPNCO_03970 or BCPNCO_05725 or BCPNCO_07340 or BCPNCO_07355 or BCPNCO_15145 or BCPNCO_19160.
- H2O + LACT -> Galactose + ALPHA-D-GLUCOSE in the cytosol. Lactose galactohydrolase (EC 3.2.1.23), encoded by BCPNCO_02160 or BCPNCO_03970 or BCPNCO_05725 or BCPNCO_07340 or BCPNCO_07355 or BCPNCO_15145 or BCPNCO_19160.

L-histidine degradation IV
- 2-Oxoglutarate + L-Histidine <-> L-Glutamate + Imidazole pyruvate in the cytosol. L-histidine:2-oxoglutarate aminotransferase (EC 2.6.1.38), encoded by BCPNCO_07155 or BCPNCO_15480.

imidazole-lactate degradation
- 2-Oxoglutarate + L-Histidine <-> L-Glutamate + Imidazole pyruvate in the cytosol. L-histidine:2-oxoglutarate aminotransferase (EC 2.6.1.38), encoded by BCPNCO_07155 or BCPNCO_15480.

cannabinoid biosynthesis
- ATP + CoA + Butyrate -> PPi + H+ + AMP + Butyryl-CoA in the cytosol. Butanoate:CoA ligase (AMP-forming) (EC 6.2.1.3), no gene assigned.

AC-BUT-COATRANS
- Acetate + Butyryl-CoA <-> Acetyl-CoA + Butyrate in the cytosol. Butanoyl-CoA:acetate CoA-transferase (EC 2.8.3.8), encoded by BCPNCO_19940 and BCPNCO_19945.

formaldehyde oxidation VII (THF pathway)
- NADP + 5-10-Methylenetetrahydrofolate <-> NADPH + 5-10-Methenyltetrahydrofolate in the cytosol. 5,10-methylenetetrahydrofolate:NADP+ oxidoreductase (EC 1.5.1.5), encoded by BCPNCO_10700.
- H2O + 5-10-Methenyltetrahydrofolate <-> H+ + 10-Formyltetrahydrofolate in the cytosol. 5,10-Methenyltetrahydrofolate 5-hydrolase(decyclizing) (EC 3.5.4.9), encoded by BCPNCO_10700.

aldoxime degradation
- H2O + Nicotinamide -> NH3 + Niacin in the cytosol. Nicotinamide amidohydrolase (EC 3.5.1.19), encoded by BCPNCO_13700 or BCPNCO_15220.

4-hydroxymandelate degradation
- H2O + NAD + p-Hydroxybenzaldehyde <-> 2 H+ + NADH + 4-Hydroxybenzoate in the cytosol. 4-hydroxybenzaldehyde:NAD+ oxidoreductase (EC 1.2.1.64), encoded by BCPNCO_18690.
- H2O + NAD + 3-Hydroxybenzaldehyde <-> 2 H+ + NADH + 3-Hydroxybenzoate in the cytosol. 3-hydroxybenzaldehyde:NAD+ oxidoreductase (EC 1.2.1.64), encoded by BCPNCO_18690.

4-hydroxybenzoate biosynthesis IV (plants)
- H2O + NAD + p-Hydroxybenzaldehyde <-> 2 H+ + NADH + 4-Hydroxybenzoate in the cytosol. 4-hydroxybenzaldehyde:NAD+ oxidoreductase (EC 1.2.1.64), encoded by BCPNCO_18690.
- H2O + NAD + 3-Hydroxybenzaldehyde <-> 2 H+ + NADH + 3-Hydroxybenzoate in the cytosol. 3-hydroxybenzaldehyde:NAD+ oxidoreductase (EC 1.2.1.64), encoded by BCPNCO_18690.

mevalonate degradation
- HMG-CoA -> Acetyl-CoA + Acetoacetate in the cytosol. (S)-3-hydroxy-3-methylglutaryl-CoA acetoacetate-lyase (acetyl-CoA-forming) (EC 4.1.3.4), no gene assigned.
- 3-Hydroxy-3-(4-methylpent-3-en-1-yl)glutaryl-CoA <-> Acetate + 7-Methyl-3-oxo-6-octenoyl-CoA in the cytosol. 3-hydroxy-3-(4-methylpent-3-en-1-yl)glutaryl-CoA acetate-lyase (7-methyl-3-oxooct-6-enoyl-CoA-forming) (EC 4.1.3.4), no gene assigned.

L-citrulline degradation
- Carbamoylphosphate + Ornithine -> Phosphate + H+ + Citrulline in the cytosol. Carbamoyl-phosphate:L-ornithine carbamoyltransferase (EC 2.1.3.3), encoded by BCPNCO_01810.

ARGDEGRAD-PWY2
- Carbamoylphosphate + Ornithine -> Phosphate + H+ + Citrulline in the cytosol. Carbamoyl-phosphate:L-ornithine carbamoyltransferase (EC 2.1.3.3), encoded by BCPNCO_01810.

S-methyl-5'-thioadenosine degradation IV
- H2O + 5-Methylthioadenosine <-> Adenine + 5-Methylthio-D-ribose in the cytosol. Methylthioadenosine methylthioribohydrolase (EC 3.2.2.9, 3.2.2.16), encoded by BCPNCO_10870.

S-methyl-5'-thioadenosine degradation I
- H2O + 5-Methylthioadenosine <-> Adenine + 5-Methylthio-D-ribose in the cytosol. Methylthioadenosine methylthioribohydrolase (EC 3.2.2.9, 3.2.2.16), encoded by BCPNCO_10870.

S-methyl-5'-thioadenosine degradation II
- Phosphate + 5-Methylthioadenosine <-> Adenine + methylthioribose-1-phosphate in the cytosol. S-methyl-5'-thioadenosine:phosphate S-methyl-5-thio-alpha-D-ribosyl-transferase (EC 2.4.2.28), encoded by BCPNCO_08780.
- Phosphate + 5'-Deoxyadenosine -> Adenine + 5-Deoxyribose-1-phosphate in the cytosol. 5-deoxyadenosine phosphorylase (EC 2.4.2.28), encoded by BCPNCO_08780.

5'-deoxyadenosine degradation I
- Phosphate + 5-Methylthioadenosine <-> Adenine + methylthioribose-1-phosphate in the cytosol. S-methyl-5'-thioadenosine:phosphate S-methyl-5-thio-alpha-D-ribosyl-transferase (EC 2.4.2.28), encoded by BCPNCO_08780.
- Phosphate + 5'-Deoxyadenosine -> Adenine + 5-Deoxyribose-1-phosphate in the cytosol. 5-deoxyadenosine phosphorylase (EC 2.4.2.28), encoded by BCPNCO_08780.

aminopropanol phosphate biosynthesis II
- NAD + L-Threonine -> H+ + NADH + L-2-Amino-acetoacetate in the cytosol. L-Threonine:NAD+ oxidoreductase (EC 1.1.1.103), encoded by BCPNCO_19285 or BCPNCO_19415 or BCPNCO_19935.

L-threonine degradation II
- NAD + L-Threonine -> H+ + NADH + L-2-Amino-acetoacetate in the cytosol. L-Threonine:NAD+ oxidoreductase (EC 1.1.1.103), encoded by BCPNCO_19285 or BCPNCO_19415 or BCPNCO_19935.

UDP-beta-L-arabinose biosynthesis I (from UDP-alpha-D-xylose)
- UDP-L-arabinose <-> UDP-xylose in the cytosol. UDP-L-arabinose 4-epimerase (EC 5.1.3.5), encoded by BCPNCO_07455 or BCPNCO_15130.

Rapoport-Luebering glycolytic shunt
- H2O + DPG -> Phosphate + 2 H+ + 3-Phosphoglycerate in the cytosol. 2,3-bisphospho-D-glycerate 2-phosphohydrolase (EC 5.4.2.11, 3.1.3.13), encoded by BCPNCO_14045.
- 2-Phospho-D-glycerate <-> 3-Phosphoglycerate in the cytosol. 2-Phospho-D-glycerate 2,3-phosphomutase (EC 5.4.2.12), encoded by BCPNCO_03810 or BCPNCO_14045.

succinoglycan biosynthesis
- UDP-galactose + Undecaprenylphosphate <-> UMP + alpha-D-Galactosyl-diphosphoundecaprenol in the cytosol. UDP galactose:undecaprenyl-phosphate galactose phosphotransferase (EC 2.7.8.6), encoded by BCPNCO_15620.

Salmonella enterica serotype O:4 O antigen biosynthesis (group B1)
- UDP-galactose + Undecaprenylphosphate <-> UMP + alpha-D-Galactosyl-diphosphoundecaprenol in the cytosol. UDP galactose:undecaprenyl-phosphate galactose phosphotransferase (EC 2.7.8.6), encoded by BCPNCO_15620.

Salmonella enterica serotype O:8 O antigen biosynthesis
- UDP-galactose + Undecaprenylphosphate <-> UMP + alpha-D-Galactosyl-diphosphoundecaprenol in the cytosol. UDP galactose:undecaprenyl-phosphate galactose phosphotransferase (EC 2.7.8.6), encoded by BCPNCO_15620.

Salmonella enterica serotype O:9 O antigen biosynthesis
- UDP-galactose + Undecaprenylphosphate <-> UMP + alpha-D-Galactosyl-diphosphoundecaprenol in the cytosol. UDP galactose:undecaprenyl-phosphate galactose phosphotransferase (EC 2.7.8.6), encoded by BCPNCO_15620.

Salmonella enterica serotype O:3,10 O antigen biosynthesis
- UDP-galactose + Undecaprenylphosphate <-> UMP + alpha-D-Galactosyl-diphosphoundecaprenol in the cytosol. UDP galactose:undecaprenyl-phosphate galactose phosphotransferase (EC 2.7.8.6), encoded by BCPNCO_15620.

Salmonella enterica serotype O:9,46 O antigen biosynthesis
- UDP-galactose + Undecaprenylphosphate <-> UMP + alpha-D-Galactosyl-diphosphoundecaprenol in the cytosol. UDP galactose:undecaprenyl-phosphate galactose phosphotransferase (EC 2.7.8.6), encoded by BCPNCO_15620.

Salmonella enterica serotype O:2 O antigen biosynthesis
- UDP-galactose + Undecaprenylphosphate <-> UMP + alpha-D-Galactosyl-diphosphoundecaprenol in the cytosol. UDP galactose:undecaprenyl-phosphate galactose phosphotransferase (EC 2.7.8.6), encoded by BCPNCO_15620.

Salmonella enterica serotype O:9,46,27 O antigen biosynthesis
- UDP-galactose + Undecaprenylphosphate <-> UMP + alpha-D-Galactosyl-diphosphoundecaprenol in the cytosol. UDP galactose:undecaprenyl-phosphate galactose phosphotransferase (EC 2.7.8.6), encoded by BCPNCO_15620.

Porphyromonas gingivalis O-LPS antigen biosynthesis
- UDP-galactose + Undecaprenylphosphate <-> UMP + alpha-D-Galactosyl-diphosphoundecaprenol in the cytosol. UDP galactose:undecaprenyl-phosphate galactose phosphotransferase (EC 2.7.8.6), encoded by BCPNCO_15620.

alginate degradation
- ATP + 2-keto-3-deoxygluconate -> H+ + ADP + 2-Keto-3-deoxy-6-phosphogluconate in the cytosol. ATP:2-dehydro-3-deoxy-D-gluconate 6-phosphotransferase (EC 2.7.1.178, 2.7.1.45), encoded by BCPNCO_02205.
- ATP + 2-keto-3-deoxygluconate -> H+ + ADP + 2-Dehydro-3-deoxy-D-galactonate 6-phosphate in the cytosol. ATP:2-dehydro-3-deoxy-D-gluconate 6-phosphotransferase (EC 2.7.1.178, 2.7.1.45), encoded by BCPNCO_02205.

2-deoxy-D-glucose 6-phosphate degradation
- NAD + 2-keto-3-deoxygluconate <-> H+ + NADH + 2,5-Diketo-3-deoxy-D-gluconate in the cytosol. 2-Dehydro-3-deoxy-D-gluconate:NAD+ 5-oxidoreductase (EC 1.1.1.125), encoded by BCPNCO_02035 or BCPNCO_13265 or BCPNCO_18240.
- NAD + 2-Deoxy-D-gluconate <-> H+ + NADH + 3-Dehydro-2-deoxy-D-gluconate in the cytosol. 2-deoxy-D-gluconate 3-dehydrogenase (EC 1.1.1.125), encoded by BCPNCO_02035 or BCPNCO_13265 or BCPNCO_18240.

trehalose degradation VI (periplasmic)
- D-Glucose <-> beta-D-Glucose in the cytosol. D-glucose 1-epimerase (EC 5.1.3.3), encoded by BCPNCO_07060.
- beta D-Galactose <-> Galactose in the cytosol. aldose-1-epimerase (EC 5.1.3.3), encoded by BCPNCO_07060.

myo-inositol degradation I
- DKHP <-> Glycerone-phosphate + 3-Oxopropanoate in the cytosol. 2-Deoxy-5-keto-D-gluconic acid 6-phosphate Dihydroxyacetone phosphate-lyase (EC 4.1.2.29), encoded by BCPNCO_04390 or BCPNCO_15090.

D-arabitol degradation
- ATP + D-Lyxulose -> H+ + ADP + D-Xylulose5-phosphate in the cytosol. ATP:D-xylulose 5-phosphotransferase (EC 2.7.1.17), encoded by BCPNCO_13290.

xylitol degradation
- ATP + D-Lyxulose -> H+ + ADP + D-Xylulose5-phosphate in the cytosol. ATP:D-xylulose 5-phosphotransferase (EC 2.7.1.17), encoded by BCPNCO_13290.

D-xylose degradation I
- ATP + D-Lyxulose -> H+ + ADP + D-Xylulose5-phosphate in the cytosol. ATP:D-xylulose 5-phosphotransferase (EC 2.7.1.17), encoded by BCPNCO_13290.

L-histidine degradation III
- H2O + 5-10-Methenyltetrahydrofolate <-> H+ + 10-Formyltetrahydrofolate in the cytosol. 5,10-Methenyltetrahydrofolate 5-hydrolase(decyclizing) (EC 3.5.4.9), encoded by BCPNCO_10700.

tetrahydrofolate salvage from 5,10-methenyltetrahydrofolate
- H2O + 5-10-Methenyltetrahydrofolate <-> H+ + 10-Formyltetrahydrofolate in the cytosol. 5,10-Methenyltetrahydrofolate 5-hydrolase(decyclizing) (EC 3.5.4.9), encoded by BCPNCO_10700.
- 10-Formyltetrahydrofolate + GAR <-> H+ + Tetrahydrofolate + N-Formyl-GAR in the cytosol. 10-Formyltetrahydrofolate:5'-phosphoribosylglycinamide formyltransferase (EC 2.1.2.2), encoded by BCPNCO_07285.

geranyl diphosphate biosynthesis
- Isopentenyldiphosphate + DMAPP <-> PPi + H+ + Geranyldiphosphate in the cytosol. Dimethylallyl-diphosphate:isopentenyl-diphosphate (EC 2.5.1.1), encoded by BCPNCO_10685.

trans, trans-farnesyl diphosphate biosynthesis
- Isopentenyldiphosphate + DMAPP <-> PPi + H+ + Geranyldiphosphate in the cytosol. Dimethylallyl-diphosphate:isopentenyl-diphosphate (EC 2.5.1.1), encoded by BCPNCO_10685.
- Isopentenyldiphosphate + Geranyldiphosphate -> PPi + H+ + Farnesyldiphosphate in the cytosol. Geranyl-diphosphate:isopentenyl-diphosphate geranyltrans-transferase (EC 2.5.1.10), encoded by BCPNCO_10685.

(3S)-linalool biosynthesis
- Isopentenyldiphosphate + DMAPP <-> PPi + H+ + Geranyldiphosphate in the cytosol. Dimethylallyl-diphosphate:isopentenyl-diphosphate (EC 2.5.1.1), encoded by BCPNCO_10685.

linalool biosynthesis I
- Isopentenyldiphosphate + DMAPP <-> PPi + H+ + Geranyldiphosphate in the cytosol. Dimethylallyl-diphosphate:isopentenyl-diphosphate (EC 2.5.1.1), encoded by BCPNCO_10685.

ipsdienol biosynthesis
- Isopentenyldiphosphate + DMAPP <-> PPi + H+ + Geranyldiphosphate in the cytosol. Dimethylallyl-diphosphate:isopentenyl-diphosphate (EC 2.5.1.1), encoded by BCPNCO_10685.

viridicatumtoxin biosynthesis
- Isopentenyldiphosphate + DMAPP <-> PPi + H+ + Geranyldiphosphate in the cytosol. Dimethylallyl-diphosphate:isopentenyl-diphosphate (EC 2.5.1.1), encoded by BCPNCO_10685.

(3R)-linalool biosynthesis
- Isopentenyldiphosphate + DMAPP <-> PPi + H+ + Geranyldiphosphate in the cytosol. Dimethylallyl-diphosphate:isopentenyl-diphosphate (EC 2.5.1.1), encoded by BCPNCO_10685.

taurine biosynthesis I
- H+ + L-Cysteate -> CO2 + Taurine in the cytosol. 3-Sulfo-L-alanine carboxy-lyase (taurine-forming) (EC 4.1.1.29), encoded by BCPNCO_08880.

taurine degradation III
- 2-Oxoglutarate + Taurine -> L-Glutamate + Sulfoacetaldehyde in the cytosol. Taurine:2-oxoglutarate aminotransferase (EC 2.6.1.55), encoded by BCPNCO_02075 or BCPNCO_07120 or BCPNCO_07445 or BCPNCO_12225.

vitamin B6 degradation
- Pyruvate + PM <-> Pyridoxal + L-Alanine in the cytosol. Pyridoxamine:pyruvate aminotransferase (EC 2.6.1.30), encoded by BCPNCO_01240.

bacilysin biosynthesis
- Chorismate -> Prephenate in the cytosol. Chorismate pyruvatemutase (EC 5.4.99.5), encoded by BCPNCO_04720.

4-aminobenzoate biosynthesis
- L-Glutamine + Chorismate <-> L-Glutamate + ADC in the cytosol. chorismate:L-glutamine aminotransferase (EC 2.6.1.85, 6.3.5.8), encoded by BCPNCO_16130 and BCPNCO_16135.
- ADC -> H+ + Pyruvate + ABEE in the cytosol. 4-amino-4-deoxychorismate pyruvate-lyase (EC 4.1.3.38), encoded by BCPNCO_16135.

chloramphenicol biosynthesis
- L-Glutamine + Chorismate <-> L-Glutamate + ADC in the cytosol. chorismate:L-glutamine aminotransferase (EC 2.6.1.85, 6.3.5.8), encoded by BCPNCO_16130 and BCPNCO_16135.

3-dimethylallyl-4-hydroxybenzoate biosynthesis
- NAD + Prephenate -> CO2 + NADH + p-hydroxyphenylpyruvate in the cytosol. Prephenate:NAD+ oxidoreductase(decarboxylating) (EC 1.3.1.12), encoded by BCPNCO_04725.

L-carnitine biosynthesis
- H2O + NAD + D-Lactaldehyde -> 2 H+ + NADH + D-Lactate in the cytosol. (R)-Lactaldehyde:NAD+ 2-oxidoreductase (EC 1.2.1.47), encoded by BCPNCO_18690.
- H2O + NAD + 4-Trimethylammoniobutanal <-> 2 H+ + NADH + gamma-butyrobetaine in the cytosol. 4-Trimethylammoniobutanal:NAD+ 1-oxidoreductase (EC 1.2.1.47), encoded by BCPNCO_18690.

D-gluconate degradation
- ATP + GLCN -> H+ + ADP + 6-Phospho-D-gluconate in the cytosol. ATP:D-Gluconate 6-phosphotransferase (EC 2.7.1.12), encoded by BCPNCO_13290.

pyridoxal 5'-phosphate biosynthesis I
- H2O + NAD + D-Erythrose4-phosphate <-> 2 H+ + NADH + 4-Phosphoerythronate in the cytosol. D-erythrose 4-phosphate:NAD+ oxidoreductase (EC 1.2.1.72), encoded by BCPNCO_03795.
- H+ + Pyruvate + Glyceraldehyde3-phosphate -> CO2 + 1-deoxy-D-xylulose5-phosphate in the cytosol. 1-Deoxy-D-xylulose-5-phosphate pyruvate-lyase (carboxylating) (EC 2.2.1.7, 4.1.3.37), encoded by BCPNCO_10670 or BCPNCO_19650.

3-dehydroquinate biosynthesis I
- H2O + Phosphoenolpyruvate + D-Erythrose4-phosphate -> Phosphate + DAHP in the cytosol. Phosphoenolpyruvate:D-erythrose-4-phosphate C-(1-carboxyvinyl)transferase (phosphate hydrolysing, 2-carboxy-2-oxoethyl-forming) (EC 2.5.1.54, 4.1.2.15), encoded by BCPNCO_04720.
- DAHP -> Phosphate + 5-Dehydroquinate in the cytosol. 2-Dehydro-3-deoxy-D-arabino-heptonate 7-phosphate phosphate-lyase (cyclyzing) (EC 4.2.3.4, 4.6.1.3), encoded by BCPNCO_04730.

androgen biosynthesis
- NADP + Testosterone <-> H+ + NADPH + Androstenedione in the cytosol. Testosterone:NADP+ 17-oxidoreductase (EC 1.1.1.64), encoded by BCPNCO_15290.

11-oxyandrogens biosynthesis
- NADP + Testosterone <-> H+ + NADPH + Androstenedione in the cytosol. Testosterone:NADP+ 17-oxidoreductase (EC 1.1.1.64), encoded by BCPNCO_15290.

pyrimidine ribonucleosides degradation
- Phosphate + Uridine <-> Uracil + Ribose 1-phosphate in the cytosol. Uridine:phosphate alpha-D-ribosyltransferase (EC 2.4.2.2, 2.4.2.3), encoded by BCPNCO_08025.
- Ribose 1-phosphate + 5-FU <-> Phosphate + 5-Fluorouridine in the cytosol. 5-fluorouridine:phosphate alpha-D-ribosyltransferase (EC 2.4.2.2, 2.4.2.3), encoded by BCPNCO_08025.

type IV lipoteichoic acid biosynthesis (S. pneumoniae)
- CTP + Phosphocholine <-> PPi + CDPcholine in the cytosol. CTP:choline-phosphate cytidylyltransferase (EC 2.7.7.15), no gene assigned.
- CTP + 2-Trimethylaminoethylphosphonate <-> PPi + CMP-2-trimethylaminoethylphosphonate in the cytosol. CTP:choline-phosphate cytidylyltransferase (EC 2.7.7.15), no gene assigned.

cell-surface glycoconjugate-linked phosphocholine biosynthesis
- CTP + Phosphocholine <-> PPi + CDPcholine in the cytosol. CTP:choline-phosphate cytidylyltransferase (EC 2.7.7.15), no gene assigned.
- CTP + 2-Trimethylaminoethylphosphonate <-> PPi + CMP-2-trimethylaminoethylphosphonate in the cytosol. CTP:choline-phosphate cytidylyltransferase (EC 2.7.7.15), no gene assigned.

D-glucuronate degradation I
- NADP + Xylitol <-> H+ + NADPH + L-Lyxulose in the cytosol. Xylitol:NADP+ 4-oxidoreductase (L-xylulose-forming) (EC 1.1.1.10), encoded by BCPNCO_02035 or BCPNCO_13265.

oxalate degradation II
- H+ + Oxalyl-CoA -> CO2 + Formyl-CoA in the cytosol. oxalyl-CoA carboxy-lyase (formyl-CoA-forming) (EC 4.1.1.8), encoded by BCPNCO_16165 or BCPNCO_18665.

oxalate degradation VI
- H+ + Oxalyl-CoA -> CO2 + Formyl-CoA in the cytosol. oxalyl-CoA carboxy-lyase (formyl-CoA-forming) (EC 4.1.1.8), encoded by BCPNCO_16165 or BCPNCO_18665.

chlorogenic acid biosynthesis I
- S-Adenosyl-L-methionine + Caffeoyl-CoA <-> H+ + S-Adenosyl-homocysteine + Feruloyl-CoA in the cytosol. S-Adenosyl-L-methionine:caffeoyl-CoA 3-O-methyltransferase (EC 2.1.1.104), encoded by BCPNCO_08715.
- S-Adenosyl-L-methionine + 5-Hydroxyferuloyl-CoA <-> 2 H+ + S-Adenosyl-homocysteine + Sinapoyl-CoA in the cytosol. S-adenosyl-L-methionine:caffeoyl-CoA 3-O-methyltransferase (EC 2.1.1.104), encoded by BCPNCO_08715.